Glycolysis / Gluconeogenesis in Bacillus subtilis subsp. subtilis str. 168
Subsystem of nim2_transposed_filled_constrained (YahyaFarooqi/AntiGEM), a genome-scale metabolic model of Bacillus subtilis subsp. subtilis str. 168. It holds 11 reactions and 15 genes.
The model file names no subsystems; reactions are grouped by the subsystem or pathway that their identifiers have in BiGG, VMH, KEGG or MetaCyc, so a group may be only a fragment of its pathway.

- D-Glycerate 2-phosphate ⇌ H2O + Phosphoenolpyruvate in the cytosol. Enolase (EC 4.2.1.11), encoded by eno. Rhea 10166, 10165; KEGG R00658; MetaNetX MNXR97932.
- ADP + H+ + Phosphoenolpyruvate → ATP + Pyruvate in the cytosol. Pyruvate kinase (EC 2.7.1.40), encoded by pyk. Rhea 18160, 18159; KEGG R00200; MetaNetX MNXR103371.
- CoA + NAD+ + Pyruvate → Acetyl-CoA + CO2 + NADH in the cytosol. Pyruvate dehydrogenase (EC 1.8.1.4, 1.2.1.51, 1.2.4.1, 2.3.1.12), encoded by pdhA and pdhB and pdhC and pdhD. Rhea 28043, 28045; KEGG R00209; MetaNetX MNXR102425.
- D-Glucose 6-phosphate ⇌ D-Fructose 6-phosphate in the cytosol. Glucose-6-phosphate isomerase (EC 5.3.1.9), encoded by pgi. MetaNetX MNXR102535.
- ATP + D-Fructose 6-phosphate → ADP + D-Fructose 1,6-bisphosphate + H+ in the cytosol. Phosphofructokinase (EC 2.7.1.11), encoded by pfkA. Rhea 16111, 16109; MetaNetX MNXR102507.
- D-Fructose 1,6-bisphosphate ⇌ Dihydroxyacetone phosphate + Glyceraldehyde 3-phosphate in the cytosol. Fructose-bisphosphate aldolase (EC 4.1.2.13), encoded by iolJ or fbaA. Rhea 14729, 14732; KEGG R01068; MetaNetX MNXR99459.
- Dihydroxyacetone phosphate ⇌ Glyceraldehyde 3-phosphate in the cytosol. Triose-phosphate isomerase (EC 5.3.1.1), encoded by tpiA. Rhea 18587, 18588; KEGG R01015; MetaNetX MNXR104918.
- Glyceraldehyde 3-phosphate + NAD+ + Phosphate → 3-Phospho-D-glyceroyl phosphate + H+ + NADH in the cytosol. Glyceraldehyde-3-phosphate dehydrogenase (EC 1.2.1.12, 1.2.1.59), encoded by gapA. Rhea 10303, 10300; KEGG R01061; MetaNetX MNXR100040.
- 3-Phospho-D-glyceroyl phosphate + H+ + NADPH → Glyceraldehyde 3-phosphate + NADP+ + Phosphate in the cytosol. Glyceraldehyde-3-phosphate dehydrogenase (NAD(P)+) (phosphorylating) (EC 1.2.1.13, 1.2.1.59), encoded by gapB. Rhea 10296, 10298; KEGG R01063; MetaNetX MNXR100041.
- 3-Phospho-D-glycerate + ATP ⇌ 3-Phospho-D-glyceroyl phosphate + ADP in the cytosol. Phosphoglycerate kinase (EC 2.7.2.3), encoded by pgk. Rhea 14801, 14804; KEGG R01512; MetaNetX MNXR102538.
- D-Glycerate 2-phosphate ⇌ 3-Phospho-D-glycerate in the cytosol. Phosphoglycerate mutase (EC 5.4.2.1, 5.4.2.11, 5.4.2.12), encoded by pgm. Rhea 15902, 15903; KEGG R01518; MetaNetX MNXR102547.

Genes: iolJ, fbaA, gapA, gapB, eno, pgi, pyk, tpiA, pdhA, pdhB, pdhC, pdhD, pfkA, pgk, pgm